Genome-scale model of Yarrowia lipolytica W29 (yhong075-sketch/iyali26_gem): Glycosylphosphatidylinositol (GPI)-anchor biosynthesis
Organism: Yarrowia lipolytica
7 reactions and 9 genes.

- H2O + 6-(N-acetyl-alpha-D-glucosaminyl)-1-phosphatidyl-1D-myo-inositol <=> H+_p+1 + 6-(alpha-D-glucosaminyl)-1-phosphatidyl-1D-myo-inositol + acetate in the endoplasmic reticulum. GPI-anchor assembly, step 2 (EC 3.5.1.89), encoded by YALI1_E25932g.
- 6-(alpha-D-glucosaminyl)-1-phosphatidyl-1D-myo-inositol + palmitoyl-CoA <=> 6-(alpha-D-glucosaminyl)-O-acyl-1-phosphatidyl-1D-myo-inositol + CoA in the endoplasmic reticulum. acylation of GPI inositol at 2 position, GPI-anchor assembly, step 3 (EC 2.3.-.-), encoded by COBRAProtein101.
- 6-(alpha-D-glucosaminyl)-O-acyl-1-phosphatidyl-1D-myo-inositol + dolichyl D-mannosyl phosphate <=> dolichyl phosphate + 6-O-[alpha-D-mannosyl-(1-4)-alpha-D-glucosaminyl]-O-acyl-1-phosphatidyl-1D-myo-inositol in the endoplasmic reticulum. GPI-anchor assembly, step 5, encoded by COBRAProtein399 and COBRAProtein400.
- dolichyl D-mannosyl phosphate + 6-O-{2-O-[(2-aminoethyl)phosphoryl]-alpha-D-mannosyl-(1-4)-alpha-D-glucosaminyl}-O-acyl-1-phosphatidyl-1D-myo-inositol <=> dolichyl phosphate + 6-O-{alpha-D-mannosyl-(1-6)-2-O-[(2-aminoethyl)phosphoryl]-alpha-D-mannosyl-(1-4)-alpha-D-glucosaminyl}-O-acyl-1-phosphatidyl-1D-myo-inositol in the endoplasmic reticulum. GPI-anchor assembly, step 7 (EC 2.4.1.-), encoded by COBRAProtein402.
- dolichyl D-mannosyl phosphate + 6-O-{alpha-D-mannosyl-(1-6)-2-O-[(2-aminoethyl)phosphoryl]-alpha-D-mannosyl-(1-4)-alpha-D-glucosaminyl}-O-acyl-1-phosphatidyl-1D-myo-inositol <=> 6-O-{alpha-D-mannosyl-(1-2)-alpha-D-mannosyl-(1-6)-2-O-[(2-aminoethyl)phosphoryl]-alpha-D-mannosyl-(1-4)-alpha-D-glucosaminyl}-O-acyl-1-phosphatidyl-1D-myo-inositol in the endoplasmic reticulum. GPI-anchor assembly, step 8 (EC 2.4.1.-), encoded by COBRAProtein403.
- phosphatidylethanolamine + 6-O-{alpha-D-mannosyl-(1-2)-alpha-D-mannosyl-(1-6)-2-O-[(2-aminoethyl)phosphoryl]-alpha-D-mannosyl-(1-4)-alpha-D-glucosaminyl}-O-acyl-1-phosphatidyl-1D-myo-inositol <=> 6-[6-(2-aminoethylphosphoryl)-alpha-mannosyl-(1-6)-2-(2-aminoethylphosphoryl)-alpha-mannosyl-(1-6)-alpha-2-(2-aminoethylphosphoryl)mannosyl-(1-4)-alpha-glucosaminyl]-O-acyl-1-phosphatidyl-1D-myo-inositol + diglyceride in the endoplasmic reticulum. GPI-anchor assembly, step 9, encoded by COBRAProtein404 or COBRAProtein405.
- 6-O-[alpha-D-mannosyl-(1-4)-alpha-D-glucosaminyl]-O-acyl-1-phosphatidyl-1D-myo-inositol + phosphatidylethanolamine <=> 6-O-{2-O-[(2-aminoethyl)phosphoryl]-alpha-D-mannosyl-(1-4)-alpha-D-glucosaminyl}-O-acyl-1-phosphatidyl-1D-myo-inositol in the endoplasmic reticulum. GPI-anchor assembly, step 6 (EC 2.-.-.-), encoded by COBRAProtein401.

Genes: COBRAProtein101, YALI1_E25932g, COBRAProtein399, COBRAProtein400, COBRAProtein401, COBRAProtein402, COBRAProtein403, COBRAProtein404, COBRAProtein405